One subsystem of GCF_001457615_Pseud (hariszaf/metabolic_toy_model), a genome-scale metabolic model of an organism or community that the file does not name: 35 reactions and 82 genes.
The model file names no subsystems; reactions are grouped by the subsystem or pathway that their identifiers have in BiGG, VMH, KEGG or MetaCyc, so a group may be only a fragment of its pathway.

reaction | equation | compartment | EC | gene rule | PMID
ATP synthase (four protons for one ATP) (periplasm) | ADP [cytosol] + 4 H+ [periplasm] + Phosphate [cytosol] <=> ATP [cytosol] + H2O [cytosol] + 3 H+ [cytosol] | several | 3.6.3.14 | NZ_LN831024_1_5819 or (NZ_LN831024_1_5818 and NZ_LN831024_1_5819 and NZ_LN831024_1_5820 and NZ_LN831024_1_5821 and NZ_LN831024_1_5822 and NZ_LN831024_1_5823 and NZ_LN831024_1_5824 and NZ_LN831024_1_5825 and NZ_LN831024_1_5826) | -
Cytochrome oxidase bd (ubiquinol-8: 2 protons) (periplasm) | 2 H+ [cytosol] + 0.5 O2 [cytosol] + Ubiquinol-8 [cytosol] => H2O [cytosol] + 2 H+ [periplasm] + Ubiquinone-8 [cytosol] | several | - | NZ_LN831024_1_1015 and NZ_LN831024_1_1016 | -
Cytochrome oxidase bo3 (ubiquinol-8: 4 protons) (periplasm) | 4 H+ [cytosol] + 0.5 O2 [cytosol] + Ubiquinol-8 [cytosol] => H2O [cytosol] + 4 H+ [periplasm] + Ubiquinone-8 [cytosol] | several | - | (NZ_LN831024_1_3750 and NZ_LN831024_1_3752 and NZ_LN831024_1_3753) or (NZ_LN831024_1_3751 and NZ_LN831024_1_3752 and NZ_LN831024_1_3753) or (NZ_LN831024_1_3750 and NZ_LN831024_1_3751 and NZ_LN831024_1_3752 and NZ_LN831024_1_3753) | -
Glycerol-3-phosphate dehydrogenase (ubiquinone-8) | Glycerol 3-phosphate + Ubiquinone-8 => Dihydroxyacetone phosphate + Ubiquinol-8 | cytosol | - | NZ_LN831024_1_1374 or NZ_LN831024_1_1941 | -
Glucose dehydrogenase (ubiquinone-8 as acceptor) (periplasm) | D-Glucose [periplasm] + H2O [periplasm] + Ubiquinone-8 [cytosol] => D-Gluconate [periplasm] + H+ [periplasm] + Ubiquinol-8 [cytosol] | several | - | NZ_LN831024_1_2726 or NZ_LN831024_1_3982 | -
D-lactate dehydrogenase | D-Lactate + Ubiquinone-8 => Pyruvate + Ubiquinol-8 | cytosol | - | NZ_LN831024_1_4997 or (NZ_LN831024_1_5614 and NZ_LN831024_1_5615 and NZ_LN831024_1_5616) | -
Pyruvate oxidase | H2O + Pyruvate + Ubiquinone-8 => Acetate + CO2 + Ubiquinol-8 | cytosol | - | NZ_LN831024_1_5557 | -
L-Lactate dehydrogenase (ubiquinone) | L-Lactate + Ubiquinone-8 => Pyruvate + Ubiquinol-8 | cytosol | 1.1.2.3 | NZ_LN831024_1_4996 | -
NADH dehydrogenase (ubiquinone-8 & 3 protons) (periplasm) | 4 H+ [cytosol] + NADH [cytosol] + Ubiquinone-8 [cytosol] => 3 H+ [periplasm] + NAD+ [cytosol] + Ubiquinol-8 [cytosol] | several | 1.6.5.3 | NZ_LN831024_1_3165 or (NZ_LN831024_1_2356 and NZ_LN831024_1_2365 and NZ_LN831024_1_3165) or (NZ_LN831024_1_2355 and NZ_LN831024_1_2356 and NZ_LN831024_1_2357 and NZ_LN831024_1_2358 and NZ_LN831024_1_2359 and NZ_LN831024_1_2360 and NZ_LN831024_1_2361 and NZ_LN831024_1_2362 and NZ_LN831024_1_2363 and NZ_LN831024_1_2364 and NZ_LN831024_1_2365 and NZ_LN831024_1_2366 and NZ_LN831024_1_2367) | -
NADH dehydrogenase (ubiquinone-8 ) | H+ + NADH + Ubiquinone-8 => NAD+ + Ubiquinol-8 | cytosol | - | NZ_LN831024_1_2311 or NZ_LN831024_1_3868 or NZ_LN831024_1_4754 or NZ_LN831024_1_5219 | -
NADPH Quinone Reductase (Ubiquinone-8) | H+ + NADPH + Ubiquinone-8 => NADP+ + Ubiquinol-8 | cytosol | - | NZ_LN831024_1_23 or NZ_LN831024_1_2322 or NZ_LN831024_1_2424 or NZ_LN831024_1_5219 | -
NAD transhydrogenase | NAD+ + NADPH => NADH + NADP+ | cytosol | 1.6.1.1, 1.6.1.2, 1.6.1.3 | NZ_LN831024_1_1975 or (NZ_LN831024_1_203 and NZ_LN831024_1_205) | -
Nitrate reductase (Ubiquinol-8) (periplasm) | 2 H+ [cytosol] + Nitrate [cytosol] + Ubiquinol-8 [cytosol] => H2O [cytosol] + 2 H+ [periplasm] + Nitrite [cytosol] + Ubiquinone-8 [cytosol] | several | - | NZ_LN831024_1_1073 and NZ_LN831024_1_1074 and NZ_LN831024_1_1075 and NZ_LN831024_1_1076 | -
Nitrite Reductase (NADH) | 5 H+ + 3 NADH + Nitrite => 2 H2O + 3 NAD+ + Ammonium | cytosol | 1.7.1.15, 1.7.1.4 | NZ_LN831024_1_3275 | -
Polyphosphate kinase | ATP + Phosphate => ADP + Diphosphate | cytosol | - | NZ_LN831024_1_1506 or NZ_LN831024_1_5498 | -
Polyphosphate kinase | ATP + Diphosphate => ADP + Inorganic triphosphate | cytosol | - | NZ_LN831024_1_1506 or NZ_LN831024_1_5498 | -
Quinol monooxygenase (Ubiquinol-8) | 2 O2 + Ubiquinol-8 => 2 H+ + 2 Superoxide anion + Ubiquinone-8 | cytosol | - | - | -
Succinate dehyrdogenase | FADH2 + Ubiquinone-8 => FAD + Ubiquinol-8 | cytosol | - | NZ_LN831024_1_2025 and NZ_LN831024_1_2026 and NZ_LN831024_1_2027 | -
Succinate dehydrogenase (irreversible) | Ubiquinone-8 + Succinate => Fumarate + Ubiquinol-8 | cytosol | - | NZ_LN831024_1_2718 or (NZ_LN831024_1_3476 and NZ_LN831024_1_3477 and NZ_LN831024_1_3478 and NZ_LN831024_1_3479) | -
NAD(P) transhydrogenase (periplasm) | 2 H+ [periplasm] + NADH [cytosol] + NADP+ [cytosol] => 2 H+ [cytosol] + NAD+ [cytosol] + NADPH [cytosol] | several | 1.6.1.1 | NZ_LN831024_1_1975 or (NZ_LN831024_1_203 and NZ_LN831024_1_205) | -
Thioredoxin reductase (NADPH) | H+ + NADPH + Oxidized thioredoxin => NADP+ + Reduced thioredoxin | cytosol | 1.6.4.5, 1.8.1.9 | NZ_LN831024_1_2388 or NZ_LN831024_1_4255 or NZ_LN831024_1_885 or (NZ_LN831024_1_2388 and NZ_LN831024_1_5496) or (NZ_LN831024_1_4255 and NZ_LN831024_1_5496) | -
Ubiquinol   cytochrome c reductase | 2 Ferricytochrome c C42H52FeN8O6S2 [cytosol] + 2 H+ [cytosol] + Ubiquinol-8 [cytosol] => 2 Ferrocytochrome c C42H53FeN8O6S2 [cytosol] + 2 H+ [periplasm] + Ubiquinone-8 [cytosol] | several | - | NZ_LN831024_1_4642 and NZ_LN831024_1_4643 and NZ_LN831024_1_4644 | -
Cytochrome c oxidase aa3  2 protons1 electron    periplasm | 2 Ferrocytochrome c C42H53FeN8O6S2 [cytosol] + 2 H+ [cytosol] + 0.5 O2 [cytosol] => 2 Ferricytochrome c C42H52FeN8O6S2 [cytosol] + H2O [cytosol] + 2 H+ [periplasm] | several | - | NZ_LN831024_1_114 and NZ_LN831024_1_115 and NZ_LN831024_1_116 and NZ_LN831024_1_117 | -
Cytochrome c oxidase bb3  05 protons1 electron    periplasm | 2 Ferrocytochrome c C42H53FeN8O6S2 [cytosol] + H+ [cytosol] + 0.5 O2 [cytosol] => 2 Ferricytochrome c C42H52FeN8O6S2 [cytosol] + H2O [cytosol] + H+ [periplasm] | several | - | (NZ_LN831024_1_3504 and NZ_LN831024_1_3509 and NZ_LN831024_1_3511) or (NZ_LN831024_1_3508 and NZ_LN831024_1_3509 and NZ_LN831024_1_3511) | -
Cytochrome oxidase bd (menaquinol-8: 2 protons) (periplasm) | 2 H+ [cytosol] + Menaquinol 8 [cytosol] + 0.5 O2 [cytosol] => H2O [cytosol] + 2 H+ [periplasm] + Menaquinone 8 [cytosol] | several | - | NZ_LN831024_1_3172 | -
L-Lactate dehydrogenase (menaquinone) | L-Lactate + Menaquinone 8 => Menaquinol 8 + Pyruvate | cytosol | 1.1.2.3 | NZ_LN831024_1_4996 | -
Nitrate reductase (Menaquinol-8) | 2 H+ [cytosol] + Menaquinol 8 [cytosol] + Nitrate [cytosol] => H2O [cytosol] + 2 H+ [extracellular space] + Menaquinone 8 [cytosol] + Nitrite [cytosol] | several | - | NZ_LN831024_1_3277 | -
NADH dehydrogenase (menaquinone-8 & 0 protons) | H+ + Menaquinone 8 + NADH => Menaquinol 8 + NAD+ | cytosol | - | NZ_LN831024_1_2311 or NZ_LN831024_1_3868 or NZ_LN831024_1_4152 | -
Nitrate reductase (Menaquinol-8) (periplasm) | 2 H+ [cytosol] + Menaquinol 8 [cytosol] + Nitrate [cytosol] => H2O [cytosol] + 2 H+ [periplasm] + Menaquinone 8 [cytosol] + Nitrite [cytosol] | several | - | NZ_LN831024_1_1073 and NZ_LN831024_1_1074 and NZ_LN831024_1_1075 and NZ_LN831024_1_1076 | -
NADH dehydrogenase (menaquinone-8 & 3 protons) (periplasm) | 4 H+ [cytosol] + Menaquinone 8 [cytosol] + NADH [cytosol] => 3 H+ [periplasm] + Menaquinol 8 [cytosol] + NAD+ [cytosol] | several | 1.6.5.3 | NZ_LN831024_1_3165 or (NZ_LN831024_1_2356 and NZ_LN831024_1_2365 and NZ_LN831024_1_3165) | -
NADPH Quinone Reductase (Menaquinone-8) | H+ + Menaquinone 8 + NADPH => Menaquinol 8 + NADP+ | cytosol | - | NZ_LN831024_1_2424 or NZ_LN831024_1_4152 | -
NADH dehydrogenase (demethylmenaquinone-8 & 3 protons) (periplasm) | 2-Demethylmenaquinone 8 [cytosol] + 4 H+ [cytosol] + NADH [cytosol] => 2-Demethylmenaquinol 8 [cytosol] + 3 H+ [periplasm] + NAD+ [cytosol] | several | 1.6.5.3 | NZ_LN831024_1_3165 or (NZ_LN831024_1_2356 and NZ_LN831024_1_2365 and NZ_LN831024_1_3165) | -
Tetrathionate Dehydrogenase Demethylmenaquinol 8 periplasm | 2-Demethylmenaquinol 8 [cytosol] + Tetrathionate [periplasm] => 2-Demethylmenaquinone 8 [cytosol] + 2 H+ [periplasm] + 2 Thiosulfate [periplasm] | several | - | - | -
NADH dehydrogenase (demethylmenaquinone-8 & 0 protons) | 2-Demethylmenaquinone 8 + H+ + NADH => 2-Demethylmenaquinol 8 + NAD+ | cytosol | - | NZ_LN831024_1_2311 or NZ_LN831024_1_3868 | -
NADPH Quinone Reductase (2-Demethylmenaquinone-8) | 2-Demethylmenaquinone 8 + H+ + NADPH => 2-Demethylmenaquinol 8 + NADP+ | cytosol | - | NZ_LN831024_1_2424 | -

Subsystem: Oxidative Phosphorylation